Cardiolipin Biosynthesis CL(20:4(5Z,8Z,11Z,14Z)/20:4(5Z,8Z,11Z,14Z)/22:5(4Z,7Z,10Z,13Z,16Z)/18:1(11Z)) (SMP0072130, PW073146)

Organism: Mus musculus
Category: Metabolic

Summary
Cardiolipin (CL) is an important component of the inner mitochondrial membrane where it constitutes about 20% of the total lipid composition. It is essential for the optimal function of numerous enzymes that are involved in mitochondrial energy metabolism (Wikipedia). Cardiolipin biosynthesis occurs mainly in the mitochondria, but there also exists an alternative synthesis route for CDP-diacylglycerol that takes place in the endoplasmic reticulum. This second route may supplement this pathway. All membrane-localized enzymes are coloured dark green in the image. First, dihydroxyacetone phosphate (or glycerone phosphate) from glycolysis is used by the cytosolic enzyme glycerol-3-phosphate dehydrogenase [NAD(+)] to synthesize sn-glycerol 3-phosphate. Second, the mitochondrial outer membrane enzyme glycerol-3-phosphate acyltransferase esterifies an acyl-group to the sn-1 position of sn-glycerol 3-phosphate to form 1-acyl-sn-glycerol 3-phosphate (lysophosphatidic acid or LPA). Third, the enzyme 1-acyl-sn-glycerol-3-phosphate acyltransferase converts LPA into phosphatidic acid (PA or 1,2-diacyl-sn-glycerol 3-phosphate) by esterifying an acyl-group to the sn-2 position of the glycerol backbone. PA is then transferred to the inner mitochondrial membrane to continue cardiolipin synthesis. Fourth, magnesium-dependent phosphatidate cytidylyltransferase catalyzes the conversion of PA into CDP-diacylglycerol. Fifth, CDP-diacylglycerol--glycerol-3-phosphate 3-phosphatidyltransferase synthesizes phosphatidylglycerophosphate (PGP). Sixth, phosphatidylglycerophosphatase and protein-tyrosine phosphatase dephosphorylates PGP to form phosphatidylglycerol (PG). Last, cardiolipin synthase catalyzes the synthesis of cardiolipin by transferring a phosphatidyl group from a second CDP-diacylglycerol to PG. It requires a divalent metal cation cofactor.

Proteins
Glycerol-3-phosphate acyltransferase 1, mitochondrial (Gpam, Q61586); Phosphatidylglycerophosphatase and protein-tyrosine phosphatase 1 (Ptpmt1, Q66GT5); CDP-diacylglycerol--glycerol-3-phosphate 3-phosphatidyltransferase, mitochondrial (Pgs1, Q8BHF7); Phosphatidate cytidylyltransferase 2 (Cds2, Q99L43); 1-acyl-sn-glycerol-3-phosphate acyltransferase epsilon (Agpat5, Q9D1E8); Cardiolipin synthase (CMP-forming) (Crls1, Q80ZM8); Glycerol-3-phosphate dehydrogenase [NAD(+)], cytoplasmic (Gpd1, P13707)

Metabolites
Arachidonyl-CoA; CDP-DG(20:4(5Z,8Z,11Z,14Z)/20:4(5Z,8Z,11Z,14Z)); CDP-DG(22:5(4Z,7Z,10Z,13Z,16Z)/18:1(11Z)); CL(20:4(5Z,8Z,11Z,14Z)/20:4(5Z,8Z,11Z,14Z)/22:5(4Z,7Z,10Z,13Z,16Z)/18:1(11Z)); Coenzyme A; Cytidine monophosphate; Cytidine triphosphate; Dihydroxyacetone phosphate; Glycerol 3-phosphate; Hydrogen Ion; LPA(20:4(5Z,8Z,11Z,14Z)/0:0); NAD; NADH; PA(20:4(5Z,8Z,11Z,14Z)/20:4(5Z,8Z,11Z,14Z)); PG(20:4(5Z,8Z,11Z,14Z)/20:4(5Z,8Z,11Z,14Z)); PGP(20:4(5Z,8Z,11Z,14Z)/20:4(5Z,8Z,11Z,14Z)); Phosphate; Pyrophosphate; Water

Reactions
1. NADH + Dihydroxyacetone phosphate + Hydrogen Ion => NAD + Glycerol 3-phosphate; catalysed by Glycerol-3-phosphate dehydrogenase [NAD(+)], cytoplasmic (Gpd1)
2. Arachidonyl-CoA + Glycerol 3-phosphate => Coenzyme A + LPA(20:4(5Z,8Z,11Z,14Z)/0:0); catalysed by Glycerol-3-phosphate acyltransferase 1, mitochondrial (Gpam)
3. LPA(20:4(5Z,8Z,11Z,14Z)/0:0) + Arachidonyl-CoA => Coenzyme A + PA(20:4(5Z,8Z,11Z,14Z)/20:4(5Z,8Z,11Z,14Z)); catalysed by 1-acyl-sn-glycerol-3-phosphate acyltransferase epsilon (Agpat5)
4. Transport: PA(20:4(5Z,8Z,11Z,14Z)/20:4(5Z,8Z,11Z,14Z)) [Mitochondrial Outer Membrane] => PA(20:4(5Z,8Z,11Z,14Z)/20:4(5Z,8Z,11Z,14Z)) [Mitochondrial Inner Membrane]
5. Cytidine triphosphate + PA(20:4(5Z,8Z,11Z,14Z)/20:4(5Z,8Z,11Z,14Z)) => Pyrophosphate + CDP-DG(20:4(5Z,8Z,11Z,14Z)/20:4(5Z,8Z,11Z,14Z)); catalysed by Phosphatidate cytidylyltransferase 2 (Cds2); EC 2.7.7.41
6. CDP-DG(20:4(5Z,8Z,11Z,14Z)/20:4(5Z,8Z,11Z,14Z)) + Glycerol 3-phosphate => Cytidine monophosphate + PGP(20:4(5Z,8Z,11Z,14Z)/20:4(5Z,8Z,11Z,14Z)); catalysed by CDP-diacylglycerol--glycerol-3-phosphate 3-phosphatidyltransferase, mitochondrial (Pgs1); EC 2.7.8.5
7. Water + PGP(20:4(5Z,8Z,11Z,14Z)/20:4(5Z,8Z,11Z,14Z)) => Phosphate + PG(20:4(5Z,8Z,11Z,14Z)/20:4(5Z,8Z,11Z,14Z)); catalysed by Phosphatidylglycerophosphatase and protein-tyrosine phosphatase 1 (Ptpmt1)
8. CDP-DG(22:5(4Z,7Z,10Z,13Z,16Z)/18:1(11Z)) + PG(20:4(5Z,8Z,11Z,14Z)/20:4(5Z,8Z,11Z,14Z)) => Cytidine monophosphate + CL(20:4(5Z,8Z,11Z,14Z)/20:4(5Z,8Z,11Z,14Z)/22:5(4Z,7Z,10Z,13Z,16Z)/18:1(11Z)); catalysed by Cardiolipin synthase (CMP-forming) (Crls1)

Linked pathways
Glycolysis via Dihydroxyacetone phosphate